Valine, leucine and isoleucine biosynthesis in Xanthobacter autotrophicus (strain ATCC BAA-1158 / Py2)
Subsystem of Path2Models BMID000000140481, a genome-scale metabolic model of Xanthobacter autotrophicus (strain ATCC BAA-1158 / Py2). It holds 24 reactions and 29 genes.
The model assigns no subsystems; reactions are grouped by the KEGG pathway of their KEGG reaction, so a group may be only a fragment of its pathway. Arrows are two-way because the pipeline did not curate directions.

1. R03898, EC 4.2.1.35
   H2O + citraconate(2-) ⇌ D-erythro-3-methylmalate(2-)  (intracellular)
   Genes: Xaut_1180 or Xaut_1185

2. (2R,3S)-3-methylmalate:NAD+ oxidoreductase, EC 1.1.1.85, 1.1.1.n5
   NADH(2-) + CO(2) + 2-oxobutanoate ⇌ D-erythro-3-methylmalate(2-) + NAD(+)  (intracellular)
   Genes: Xaut_2589

3. 3-Isopropylmalate:NAD+ oxidoreductase, EC 1.1.1.85
   H(+) + NADH(2-) + (2S)-2-isopropyl-3-oxosuccinate(2-) ⇌ NAD(+) + (2R,3S)-3-isopropylmalate(2-)  (intracellular)
   Genes: Xaut_2589 or MetaCyc_GHS6_2615_MONOMER

4. 3-Isopropylmalate hydro-lyase, EC 4.2.1.33
   (2R,3S)-3-isopropylmalate(2-) ⇌ 2-isopropylmaleate(2-) + H2O  (intracellular)
   Genes: Xaut_1180 or Xaut_1185 or MetaCyc_GHS6_1193_MONOMER or MetaCyc_GHS6_1198_MONOMER

5. 2-Isopropylmalate hydro-lyase, EC 4.2.1.33
   (2S)-2-isopropylmalate(2-) ⇌ 2-isopropylmaleate(2-) + H2O  (intracellular)
   Genes: Xaut_1180 or Xaut_1185 or MetaCyc_GHS6_1193_MONOMER or MetaCyc_GHS6_1198_MONOMER

6. L-leucine:NAD+ oxidoreductase (deaminating), EC 1.4.1.9
   H(+) + NADH(2-) + NH4(+) + 4-methyl-2-oxopentanoate ⇌ L-leucine zwitterion + H2O + NAD(+)  (intracellular)
   Genes: Xaut_2556 or Xaut_3581

7. L-Leucine:2-oxoglutarate aminotransferase, EC 2.6.1.42, 2.6.1.6, 2.6.1.67
   4-methyl-2-oxopentanoate + L-glutamate ⇌ L-leucine zwitterion + 2-oxoglutarate  (intracellular)
   Genes: Xaut_2556 or Xaut_3581 or MetaCyc_GHS6_2582_MONOMER

8. L-Valine:2-oxoglutarate aminotransferase, EC 2.6.1.42, 2.6.1.6
   3-methyl-2-oxobutanoate + L-glutamate ⇌ L-valine zwitterion + 2-oxoglutarate  (intracellular)
   Genes: Xaut_2556 or Xaut_3581 or MetaCyc_GHS6_2582_MONOMER

9. L-Isoleucine:2-oxoglutarate aminotransferase, EC 2.6.1.42, 2.6.1.67
   2-oxoglutarate + L-isoleucine zwitterion ⇌ (S)-3-methyl-2-oxovalerate + L-glutamate  (intracellular)
   Genes: Xaut_2556 or Xaut_3581 or MetaCyc_GHS6_2582_MONOMER

10. (R)-2,3-Dihydroxy-3-methylpentanoate hydro-lyase, EC 4.2.1.9
   H2O + (S)-3-methyl-2-oxovalerate ⇌ (2R,3R)-2,3-dihydroxy-3-methylpentanoate  (intracellular)
   Genes: Xaut_0070 or Xaut_1022 or Xaut_1998 or MetaCyc_GHS6_70_MONOMER or MetaCyc_GHS6_1032_MONOMER or MetaCyc_GHS6_2020_MONOMER

11. (R)-2,3-Dihydroxy-3-methylpentanoate:NADP+ oxidoreductase (isomerizing), EC 1.1.1.86
   H(+) + (R)-3-hydroxy-3-methyl-2-oxopentanoate + NADPH ⇌ (2R,3R)-2,3-dihydroxy-3-methylpentanoate + NADP(+)  (intracellular)
   Genes: Xaut_1490

12. (R)-2,3-Dihydroxy-3-methylbutanoate:NADP+ oxidoreductase (isomerizing), EC 1.1.1.86
   H(+) + 3-hydroxy-3-methyl-2-oxobutanoate + NADPH ⇌ NADP(+) + 2,3-dihydroxy-3-methylbutanoate  (intracellular)
   Genes: Xaut_1490

13. 2,3-Dihydroxy-3-methylbutanoate hydro-lyase, EC 4.2.1.9
   2,3-dihydroxy-3-methylbutanoate ⇌ H2O + 3-methyl-2-oxobutanoate  (intracellular)
   Genes: Xaut_0070 or Xaut_1022 or Xaut_1998 or MetaCyc_GHS6_70_MONOMER or MetaCyc_GHS6_1032_MONOMER or MetaCyc_GHS6_2020_MONOMER

14. acetyl-CoA:3-methyl-2-oxobutanoate C-acetyltransferase (thioester-hydrolysing, carboxymethyl-forming), EC 2.3.3.13, 4.1.3.12
   H2O + acetyl-CoA(4-) + 3-methyl-2-oxobutanoate ⇌ H(+) + CoA + (2S)-2-isopropylmalate(2-)  (intracellular)
   Genes: Xaut_1329 or Xaut_4715 or MetaCyc_GHS6_1342_MONOMER or MetaCyc_GHS6_4774_MONOMER

15. L-Valine:pyruvate aminotransferase, EC 2.6.1.66
   3-methyl-2-oxobutanoate + L-alanine zwitterion ⇌ L-valine zwitterion + pyruvate  (intracellular)
   Genes: Xaut_2556 or Xaut_3581

16. pyruvate:2-oxobutanoate acetaldehydetransferase (decarboxylating), EC 2.2.1.6, 4.1.3.18
   H(+) + 2-oxobutanoate + pyruvate ⇌ (S)-2-hydroxy-2-ethyl-3-oxobutanoate + CO(2)  (intracellular)
   Genes: Xaut_1488 or Xaut_1489 or Xaut_2795 or MetaCyc_GHS6_1502_MONOMER or MetaCyc_GHS6_1503_MONOMER

17. (S)-2-Aceto-2-hydroxybutanoate:NADP+ oxidoreductase (isomerizing), EC 1.1.1.86, 5.4.99.3
   (S)-2-hydroxy-2-ethyl-3-oxobutanoate ⇌ (R)-3-hydroxy-3-methyl-2-oxopentanoate  (intracellular)
   Genes: Xaut_1490

18. pyruvate:pyruvate acetaldehydetransferase (decarboxylating), EC 2.2.1.6, 4.1.3.18
   H(+) + 2 pyruvate ⇌ CO(2) + 2-acetyllactate  (intracellular)
   Genes: Xaut_1488 or Xaut_1489 or Xaut_2795 or MetaCyc_GHS6_1502_MONOMER or MetaCyc_GHS6_1503_MONOMER

19. 2-Acetolactate methylmutase, EC 1.1.1.86, 5.4.99.3
   3-hydroxy-3-methyl-2-oxobutanoate ⇌ 2-acetyllactate  (intracellular)
   Genes: Xaut_1490

20. R01652, EC 1.1.1.85
   H(+) + (2S)-2-isopropyl-3-oxosuccinate(2-) ⇌ CO(2) + 4-methyl-2-oxopentanoate  (intracellular)
   Genes: Xaut_2589

21. L-Valine:NAD+ oxidoreductase(deaminating), EC 1.4.1.23, 1.4.1.9
   H(+) + NADH(2-) + NH4(+) + 3-methyl-2-oxobutanoate ⇌ L-valine zwitterion + H2O + NAD(+)  (intracellular)
   Genes: Xaut_2556 or Xaut_3581

22. L-Isoleucine:NAD+ oxidoreductase(deaminating), EC 1.4.1.9
   H2O + L-isoleucine zwitterion + NAD(+) ⇌ H(+) + NADH(2-) + NH4(+) + (S)-3-methyl-2-oxovalerate  (intracellular)
   Genes: Xaut_2556 or Xaut_3581

23. L-threonine ammonia-lyase (2-oxobutanoate-forming), EC 4.3.1.19
   NH4(+) + 2-oxobutanoate ⇌ L-threonine zwitterion  (intracellular)
   Genes: Xaut_1506 or Xaut_4110 or Xaut_4294 or MetaCyc_GHS6_4348_MONOMER

24. (R)-2-Methylmalate hydro-lyase, EC 4.2.1.35
   H2O + citraconate(2-) ⇌ D-citramalate(2-)  (intracellular)
   Genes: Xaut_1180 or Xaut_1185